One subsystem of P2_D9 (Mvgnu/glyclact), a genome-scale metabolic model of an organism or community that the file does not name: 34 reactions and 37 genes.
The model file names no subsystems; reactions are grouped by the subsystem or pathway that their identifiers have in BiGG, VMH, KEGG or MetaCyc, so a group may be only a fragment of its pathway.

1. Acetylornithine deacetylase, EC 3.5.1.14, 3.5.1.16
   N2-Acetyl-L-ornithine + H2O => Acetate + Ornithine  (cytosol)
   Genes: EIOIGFPH_01471
   Rhea 15941, 15942; KEGG R00669; MetaNetX MNXR95377

2. Ornithine Decarboxylase, EC 4.1.1.17
   H+ + Ornithine => CO2 + Putrescine  (cytosol)
   Rhea 22964, 22965; KEGG R00670; MetaNetX MNXR102209

3. Putrescine Transaminase, EC 2.6.1.29, 2.6.1.82
   2-Oxoglutarate + Putrescine => 4-Aminobutanal + L-Glutamate  (cytosol)
   Genes: EIOIGFPH_01001 or EIOIGFPH_03838
   Rhea 23816, 23817; KEGG R01155; MetaNetX MNXR103337

4. Aminobutyraldehyde dehydrogenase, EC 1.2.1.-, 1.2.1.19, 1.2.1.3
   4-Aminobutanal + H2O + NAD+ => 4-Aminobutanoate + 2 H+ + NADH  (cytosol)
   Genes: EIOIGFPH_01051 or EIOIGFPH_02098
   Rhea 19105, 19106; KEGG R02549; MetaNetX MNXR95191

5. 4-aminobutyrate transaminase, EC 2.6.1.19
   4-Aminobutanoate + 2-Oxoglutarate => L-Glutamate + Succinic semialdehyde  (cytosol)
   Genes: EIOIGFPH_01001
   Rhea 23352, 23353; KEGG R01648; MetaNetX MNXR95186

6. N-acetylglutamate synthase, EC 2.3.1.1
   Acetyl-CoA + L-Glutamate => N-Acetyl-L-glutamate + CoA + H+  (cytosol)
   Genes: EIOIGFPH_00640 or EIOIGFPH_03368
   Rhea 24292, 24293; KEGG R00259; MetaNetX MNXR95259

7. Acetylglutamate kinase, EC 2.7.2.8
   N-Acetyl-L-glutamate + ATP => N-Acetyl-L-glutamyl 5-phosphate + ADP  (cytosol)
   Genes: EIOIGFPH_03367
   Rhea 14629, 14630; KEGG R02649; MetaNetX MNXR95256

8. N-acetyl-g-glutamyl-phosphate reductase, EC 1.2.1.38
   N-Acetyl-L-glutamate 5-semialdehyde + NADP+ + Phosphate <=> N-Acetyl-L-glutamyl 5-phosphate + H+ + NADPH  (cytosol)
   Genes: EIOIGFPH_03369
   Rhea 21588, 21589; KEGG R03443; MetaNetX MNXR95530

9. Acetylornithine transaminase, EC 2.6.1.11
   N2-Acetyl-L-ornithine + 2-Oxoglutarate <=> N-Acetyl-L-glutamate 5-semialdehyde + L-Glutamate  (cytosol)
   Genes: EIOIGFPH_03366
   Rhea 18049, 18050; KEGG R02283; MetaNetX MNXR95388

10. Glutamate 5-kinase, EC 2.7.2.11
   ATP + L-Glutamate => ADP + L-Glutamate 5-phosphate  (cytosol)
   Genes: EIOIGFPH_03222 or EIOIGFPH_03563
   Rhea 14877, 14878; KEGG R00239; MetaNetX MNXR100277

11. Glutamate-5-semialdehyde dehydrogenase, EC 1.2.1.41
   L-Glutamate 5-phosphate + H+ + NADPH => L-Glutamate 5-semialdehyde + NADP+ + Phosphate  (cytosol)
   Genes: EIOIGFPH_03223 or EIOIGFPH_03564
   Rhea 19541, 19542; KEGG R03313; MetaNetX MNXR99896

12. L-glutamate 5-semialdehyde dehydratase (spontaneous)
   L-Glutamate 5-semialdehyde => 1-Pyrroline-5-carboxylate + H2O + H+  (cytosol)
   Genes: none (spontaneous)
   Rhea 28234, 28235; KEGG R03314; MetaNetX MNXR99897

13. 1-pyrroline-5-carboxylate dehydrogenase, EC 1.2.1.88, 1.5.1.12
   1-Pyrroline-5-carboxylate + 2 H2O + NAD+ => L-Glutamate + H+ + NADH  (cytosol)
   Genes: EIOIGFPH_02811
   Rhea 16417, 16418; KEGG R00707; MetaNetX MNXR102301

14. Ornithine transaminase, EC 2.6.1.13
   2-Oxoglutarate + Ornithine <=> L-Glutamate 5-semialdehyde + L-Glutamate  (cytosol)
   Genes: EIOIGFPH_04449
   Rhea 25160, 25161; KEGG R00667; MetaNetX MNXR102220

15. Pyrroline-5-carboxylate reductase, EC 1.5.1.2
   1-Pyrroline-5-carboxylate + 2 H+ + NADPH => NADP+ + L-Proline  (cytosol)
   Genes: EIOIGFPH_00210 or EIOIGFPH_00375 or EIOIGFPH_01539 or EIOIGFPH_03562
   Rhea 14109, 14110; KEGG R01251; MetaNetX MNXR102302

16. Proline oxidase  L proline  NAD, EC 1.5.1.2, 1.5.99.8
   NAD+ + L-Proline => 1-Pyrroline-5-carboxylate + 2 H+ + NADH  (cytosol)
   Genes: EIOIGFPH_02812
   Rhea 14105, 14106; KEGG R01248; MetaNetX MNXR102303

17. Pyrroline-5-carboxylate reductase(nadh), EC 1.5.1.2, 1.5.99.8
   1-Pyrroline-5-carboxylate + 2 H+ + NADH => NAD+ + L-Proline  (cytosol)
   Genes: EIOIGFPH_01539
   Rhea 14105, 14106; KEGG R01248; MetaNetX MNXR102303

18. Succinate-semialdehyde dehydrogenase (NAD), EC 1.2.1.16, 1.2.1.24
   H2O + NAD+ + Succinic semialdehyde => 2 H+ + NADH + Succinate  (cytosol)
   Genes: EIOIGFPH_02098 or EIOIGFPH_04113
   Rhea 13217, 13218; KEGG R00713; MetaNetX MNXR104540

19. Succinate-semialdehyde dehydrogenase (NADP), EC 1.2.1.16, 1.2.1.79
   H2O + NADP+ + Succinic semialdehyde => 2 H+ + NADPH + Succinate  (cytosol)
   Genes: EIOIGFPH_02098 or EIOIGFPH_04113
   Rhea 13213, 13214; KEGG R00714; MetaNetX MNXR104541

20. Spermidine synthase, EC 2.5.1.16
   S-Adenosylmethioninamine + Putrescine => 5-Methylthioadenosine + H+ + Spermidine  (cytosol)
   Genes: EIOIGFPH_02846
   Rhea 12721, 12722; KEGG R01920; MetaNetX MNXR95860

21. Methylthioadenosine nucleosidase, EC 3.2.2.16, 3.2.2.9
   5-Methylthioadenosine + H2O => 5-Methylthio-D-ribose + Adenine  (cytosol)
   Genes: EIOIGFPH_00184 or EIOIGFPH_01212
   Rhea 13617, 13618; KEGG R01401; MetaNetX MNXR101744

22. 5-methylthioribose kinase, EC 2.7.1.100
   5-Methylthio-D-ribose + ATP => 5-Methylthio-5-deoxy-D-ribose 1-phosphate + ADP + H+  (cytosol)
   Rhea 22312, 22313; KEGG R04143; MetaNetX MNXR101760

23. 5-methylthioribose-1-phosphate isomerase, EC 5.3.1.23
   5-Methylthio-5-deoxy-D-ribose 1-phosphate <=> 5-Methylthio-5-deoxy-D-ribulose 1-phosphate  (cytosol)
   Rhea 19989, 19990; KEGG R04420; MetaNetX MNXR101759

24. 5-Methylthio-5-deoxy-D-ribulose 1-phosphate dehydratase, EC 4.2.1.109
   5-Methylthio-5-deoxy-D-ribulose 1-phosphate => 2,3-diketo-5-methylthio-1-phosphopentane + H2O  (cytosol)
   Rhea 15549, 15550; KEGG R07392; MetaNetX MNXR125830

25. Adenosylmethionine decarboxylase, EC 4.1.1.50
   S-Adenosyl-L-methionine + H+ => S-Adenosylmethioninamine + CO2  (cytosol)
   Genes: EIOIGFPH_02598
   Rhea 15981, 15982; KEGG R00178; MetaNetX MNXR95455

26. Aminopeptidase (pro-gly)
   H2O + L-Prolinylglycine => Glycine + L-Proline  (cytosol)
   Genes: EIOIGFPH_02879
   Rhea 28799, 28800; MetaNetX MNXR95829

27. Argininosuccinate synthase, EC 6.3.4.5
   L-Aspartate + ATP + L-Citrulline => AMP + N(omega)-(L-Arginino)succinate + H+ + Diphosphate  (cytosol)
   Genes: EIOIGFPH_01705
   Rhea 10932, 10933; KEGG R01954; MetaNetX MNXR138060

28. Argininosuccinate lyase, EC 4.3.2.1
   N(omega)-(L-Arginino)succinate <=> L-Arginine + Fumarate  (cytosol)
   Genes: EIOIGFPH_01044 or EIOIGFPH_01706
   Rhea 24020, 24021; KEGG R01086; MetaNetX MNXR138059

29. Arginine decarboxylase, EC 4.1.1.19
   L-Arginine + H+ => Agmatine + CO2  (cytosol)
   Genes: EIOIGFPH_04614
   Rhea 17641, 17642; KEGG R00566; MetaNetX MNXR95940

30. Agmatinase, EC 3.5.3.11
   Agmatine + H2O => Putrescine + Urea  (cytosol)
   Genes: EIOIGFPH_02845
   Rhea 13929, 13930; KEGG R01157; MetaNetX MNXR95554

31. Carbamoyl-phosphate synthase (glutamine-hydrolysing), EC 6.3.5.5
   2 ATP + L-Glutamine + H2O + Bicarbonate => 2 ADP + Carbamoyl phosphate + L-Glutamate + 2 H+ + Phosphate  (cytosol)
   Genes: EIOIGFPH_03364 or (EIOIGFPH_00844 and EIOIGFPH_00845) or (EIOIGFPH_03364 and EIOIGFPH_03365)
   Rhea 18633, 18634; KEGG R00575; MetaNetX MNXR96485

32. Trans-4-Hydroxy-L-proline:NAD+ 5-oxidoreductase Arginine and proline metabolism EC:1.5.1.2, EC 1.5.1.12
   Trans 4 Hydroxy L proline + NAD+ <=> L 1 Pyrroline 3 hydroxy 5 carboxylate + 2 H+ + NADH  (cytosol)
   KEGG R03291; MetaNetX MNXR100698

33. L-1-pyrroline-3-hydroxy-5-carboxylate dehydrogenase, EC 1.2.1.88, 1.5.1.12
   L 1 Pyrroline 3 hydroxy 5 carboxylate + 2 H2O + NAD+ => L erythro 4 Hydroxyglutamate + H+ + NADH  (cytosol)
   Rhea 31155, 31156; KEGG R04444; MetaNetX MNXR102616

34. L erythro 4 Hydroxyglutamate2 oxoglutarate aminotransferase, EC 2.6.1.23
   2-Oxoglutarate + L erythro 4 Hydroxyglutamate => 4 Hydroxy 2 oxoglutarate + L-Glutamate  (cytosol)
   Genes: EIOIGFPH_03288
   MetaNetX MNXR97908

Subsystem: Arginine and proline metabolism